P1_D9 (Mvgnu/glyclact), a genome-scale metabolic model of an organism or community that the file does not name: subsystems with one or two reactions
The model file names no subsystems; reactions are grouped by the subsystem or pathway that their identifiers have in BiGG, VMH, KEGG or MetaCyc, so a group may be only a fragment of its pathway.

Alternate Carbon
1. 1,3-propanediol dehydrogenase
   H+ + L-Lactaldehyde + NADPH <=> 1,3-Propanediol + NADP+  (cytosol)
2. Manose epimerase
   D-Mannose <=> D-Glucose  (cytosol)

Benzoate degradation
1. 3-oxoadipyl-CoA thiolase, EC 2.3.1.16, 2.3.1.174
   CoA + 3-Oxoadipyl-CoA => Acetyl-CoA + Succinyl-CoA  (cytosol)
   Genes: CLLMHNFB_02674 or CLLMHNFB_03741
2. 4 carboxymuconolactone decarboxylase, EC 4.1.1.44
   4-Carboxymuconolactone + H+ => 5-Oxo-4,5-dihydrofuran-2-acetate + CO2  (cytosol)
   Genes: CLLMHNFB_04061

Lipids
1. Acyl-CoA dehydrogenase (hexadecanoyl-CoA)
   NAD+ + Palmitoyl-CoA (n-C16:0CoA) <=> H+ + Trans-Hexadec-2-enoyl-CoA + NADH  (cytosol)
   Genes: CLLMHNFB_00886

Riboflavin metabolism
1. Acid phosphatase (FMN), EC 3.1.3.102, 3.1.3.2
   FMN C17H19N4O9P + H2O => Phosphate + Riboflavin C17H20N4O6  (cytosol)
   Genes: CLLMHNFB_00217 or CLLMHNFB_01143 or CLLMHNFB_02561 or CLLMHNFB_04502

Vitamins and Cofactor Biosynthesis
1. Adenosylcobinamide-phosphate synthase, EC 6.3.1.10
   Adenosyl-cobyric acid + 1-Aminopropan-2-ol + ATP => Adenosyl cobinamide + ADP + H+ + Phosphate  (cytosol)
   Genes: CLLMHNFB_01740 or CLLMHNFB_03482
2. Adenosylcobinamide-phosphate synthase, EC 6.3.1.10
   Adenosyl-cobyric acid + D-1-Aminopropan-2-ol O-phosphate + ATP => Adenosyl cobinamide phosphate + ADP + H+ + Phosphate  (cytosol)
   Genes: CLLMHNFB_01740

Vitamins & Cofactor Biosynthesis
1. MNXR85327, EC 3.5.1.90
   Adenosyl cobinamide + H2O <=> Adenosyl-cobyric acid + 1-Aminopropan-2-ol  (cytosol)

Selenoamino acid metabolism
1. Selenate adenylyltransferase, EC 2.7.7.4
   ATP + H+ + Selenate => Adenylylselenate + Diphosphate  (cytosol)
2. Adenylyl-selenate kinase, EC 2.7.1.25
   Adenylylselenate + ATP => 3'-Phosphoadenylylselenate + ADP + H+  (cytosol)

aminophosphonate metabolism
1. 2 aminoethylphosphonate pyruvate transaminase, EC 2.6.1.37
   2-Aminoethylphosphonate + Pyruvate => Phosphonoacetaldehyde + L-Alanine + H+  (cytosol)

Coenzymes and prosthetic groups
1. 4 amino 5 hydroxymethyl 2 methylpyrimidine synthetase
   5-amino-1-(5-phospho-D-ribosyl)imidazole + H2O => 4-Amino-5-hydroxymethyl-2-methylpyrimidine + Glycolaldehyde + 0.5 O2 + Phosphate  (cytosol)
   Genes: CLLMHNFB_02396

IMP Biosynthesis
1. Phosphoribosylaminoimidazole carboxylase, EC 4.1.1.21
   5-amino-1-(5-phospho-D-ribosyl)imidazole + CO2 <=> 5-amino-1-(5-phospho-D-ribosyl)imidazole-4-carboxylate + H+  (cytosol)
   Genes: CLLMHNFB_04308

Arabinogalactan biosynthesis
1. ALDR
   D Arabinose + H+ + NADPH => Arabl D c + NADP+  (cytosol)
2. AL4D
   Arabl D c + NAD+ => H+ + NADH + D-Xylulose  (cytosol)
   Genes: CLLMHNFB_04556

Stickland Reaction
1. D-alanine transaminase, EC 2.6.1.21
   2-Oxoglutarate + D-Alanine <=> D-Glutamate + Pyruvate  (cytosol)
   Genes: CLLMHNFB_04389

Other Amino Acid Metabolism
1. Amidase, EC 3.5.1.4
   Acetamide + H2O => Acetate + Ammonium  (cytosol)
   Genes: CLLMHNFB_00884
2. Choline dehydrogenase, EC 1.1.1.1
   Choline + NAD+ => Betaine aldehyde + H+ + NADH  (cytosol)
   Genes: CLLMHNFB_02027 or CLLMHNFB_02892

Ubiquinone Biosynthesis
1. S-adenosylmethione:2-demthylmenaquinone methyltransferase (menaquinone 8)
   2-Demethylmenaquinone 8 + S-Adenosyl-L-methionine + H+ => S-Adenosyl-L-homocysteine + Menaquinol 8  (cytosol)
   Genes: CLLMHNFB_00323

Pyrimidine metabolism
1. Beta-ureidopropionase, EC 3.5.1.6
   N-Carbamoyl-beta-alanine + H2O + 2 H+ => Beta-Alanine + CO2 + Ammonium  (cytosol)
   Genes: CLLMHNFB_01333
2. Thymidylate synthase (FAD dependent), EC 2.1.1.148
   DUMP + H+ + 5,10-Methylenetetrahydrofolate + NADPH => DTMP + NADP+ + 5,6,7,8-Tetrahydrofolate  (cytosol)

ROS Detoxification
1. Catalase, EC 1.11.1.21, 1.11.1.6
   2 Hydrogen peroxide => 2 H2O + O2  (cytosol)
   Genes: CLLMHNFB_00667 or CLLMHNFB_04058
2. Superoxide dismutase, EC 1.15.1.1
   2 H+ + 2 Superoxide anion => Hydrogen peroxide + O2  (cytosol)
   Genes: CLLMHNFB_04099 or CLLMHNFB_04579

Cell Envelope Biosynthesis, Cellulose Metabolism
1. Cellulose synthase  UDP forming
   H2O [cytosol] + 4 UDPglucose [cytosol] => Cellulose (n=4 repeating units) [periplasm] + 4 H+ [cytosol] + 4 UDP [cytosol]
2. Endo 1 4 D glucanase cellolose
   Cellulose (n=4 repeating units) + H2O => 2 Cellobiose  (periplasm)

Cellulose Metabolism
1. Cellobiose phosphorylase, EC 2.4.1.20
   Cellobiose + Phosphate <=> D-Glucose 1-phosphate + D-Glucose  (cytosol)
   Genes: CLLMHNFB_00538

Other function
1. Choline dehydrogenase  FAD dependent, EC 1.1.99.1
   Choline + FAD => Betaine aldehyde + FADH2  (cytosol)
   Genes: CLLMHNFB_04358

Redox Metabolism
1. CMCBTFL
   Carboxymycobactin T (R=8 carbon, final carbon is carboxyl group) [cytosol] + Iron (Fe3+) [extracellular space] => Iron(III) chelated carboxymycobactin T (R=8 carbon, final carbon is carboxyl group) [cytosol]
   Genes: CLLMHNFB_01202
2. CMCBTFU
   Iron(III) chelated carboxymycobactin T (R=8 carbon, final carbon is carboxyl group) => Carboxymycobactin T (R=8 carbon, final carbon is carboxyl group) + Iron (Fe3+) + H+  (cytosol)
   Genes: CLLMHNFB_01202

Carbohydrate Metabolism
1. Catechol oxygen 2 3-oxidoreductasedecyclizing
   Catechol + O2 => 2-Hydroxymuconate semialdehyde  (cytosol)
2. Ribokinase reversible
   ATP + D-Ribose => ADP + Alpha-D-Ribose 5-phosphate + H+  (cytosol)
   Genes: CLLMHNFB_02158

Sulfite metabolism
1. Cyanide sulfurtransferase, EC 2.8.1.1
   Hydrogen cyanide + Thiosulfate => H+ + Sulfite + Thiocyanate  (cytosol)
   Genes: CLLMHNFB_02007 or CLLMHNFB_02177 or CLLMHNFB_03609 or CLLMHNFB_04194

Alternate Carbon and Nitrogen source, Ectoine Metabolism
1. DABA aminotransferase
   L-2,4-Diaminobutanoate + 2-Oxoglutarate + H+ <=> L-Aspartate 4-semialdehyde + L-Glutamate  (cytosol)

Folate biosynthesis
1. DACL
   4-aminobenzoate-glutamate + H2O + H+ <=> 4-Aminobenzoate + D-Glutamate  (cytosol)
   Genes: CLLMHNFB_04236

One carbon pool by folate
1. Dihydrofolate reductase (NAD+), EC 1.5.1.3
   7,8-Dihydrofolate + H+ + NADH => NAD+ + 5,6,7,8-Tetrahydrofolate  (cytosol)

Methionine Salvage
1. Enolase-phosphatase E1, EC 3.1.3.77
   2,3-diketo-5-methylthio-1-phosphopentane + H2O => 1,2-Dihydroxy-5-(methylthio)pent-1-en-3-one + Phosphate  (cytosol)

Fatty acid activation
1. Fatty-acid--CoA ligase (octanoate), EC 6.2.1.3
   ATP + CoA + Octanoate (n-C8:0) => AMP + Octanoyl-CoA (n-C8:0CoA) + Diphosphate  (cytosol)

Beta oxidation of unsaturated fatty acids
1. FAD_14
   CoA + FAD + H2O + NAD+ + Octadecenoyl-CoA (n-C18:1CoA) => Acetyl-CoA + FADH2 + H+ + Hexadecenoyl-CoA (n-C16:1CoA) + NADH  (cytosol)

Fatty acid synthesis
1. Fatty acid biosynthesis (n-C14:1)
   Dodecanoyl-ACP (n-C12:0ACP) + 2 H+ + Malonyl-[acyl-carrier protein] + NADPH => Acyl carrier protein + CO2 + H2O + NADP+ + Cis-tetradec-7-enoyl-[acyl-carrier protein] (n-C14:1)  (cytosol)
   Genes: CLLMHNFB_03688

Methane metabolism
1. Formate dehydrogenase, EC 1.2.1.2
   Formate + NAD+ => CO2 + NADH  (cytosol)
   Genes: CLLMHNFB_00592 or CLLMHNFB_02916 or CLLMHNFB_04124 or CLLMHNFB_04130

Phosphate and sulfur
1. FMN dependent monooxygenase  taurine
   Flavin mononucleotide reduced C17H21N4O9P + O2 + Taurine => Aminoacetaldehyde C2H5NO + FMN C17H19N4O9P + H2O + H+ + Sulfite  (cytosol)

Membrane bioenergetics
1. FMN reductase  NADPH dependent
   FMN C17H19N4O9P + H+ + NADPH => Flavin mononucleotide reduced C17H21N4O9P + NADP+  (cytosol)
   Genes: CLLMHNFB_00268

Alternate Carbon, Ascorbate and Aldarate Metabolism
1. Galacturonate dehydrogenase
   D-Galacturonate + H2O + NAD+ <=> D-Galactarate + 2 H+ + NADH  (cytosol)
2. Glucoronate dehydrogenase
   D-Glucuronate + H2O + NAD+ <=> D-Glucarate + 2 H+ + NADH  (cytosol)

Putative Transporters
1. D-glucarate transport via proton symport, reversible
   D-Glucarate [extracellular space] + H+ [extracellular space] => D-Glucarate [cytosol] + H+ [cytosol]
   Genes: CLLMHNFB_02703

Glyoxylate and dicarboxylate metabolism
1. Glycolate oxidase, EC 1.1.3.15
   Glycolate + O2 => Glyoxylate + Hydrogen peroxide  (cytosol)
   Genes: CLLMHNFB_00798

Alternate Carbon and Nitrogen source, Dipeptide Metabolism
1. Hydrolysis of glycylycine for uptake
   Glycylglycine + H2O => 2 Glycine  (cytosol)
2. Hydrolysis of Leucylleucine in the small intestine for cellular uptake, EC 3.4.13
   H2O + Leucylleucine <=> 2 L-Leucine  (cytosol)

Glutathione metabolism
1. Glutathione peridoxase, EC 1.11.1.9
   2 Reduced glutathione + Hydrogen peroxide => Oxidized glutathione + 2 H2O  (cytosol)
   Genes: CLLMHNFB_00769 or CLLMHNFB_00851

Nitrite metabolism
1. Hydroxylamine reductase, EC 1.7.1.10, 1.7.99.1
   2 H+ + Hydroxylamine + NADH <=> H2O + NAD+ + Ammonium  (cytosol)
   Genes: CLLMHNFB_02532

Amino acid metabolism: Valine, Leucine and Isoleucine biosynthesis
1. Ketol-acid reductoisomerase
   (S)-2-Aceto-2-hydroxybutanoate => (R)-3-Hydroxy-3-methyl-2-oxopentanoate  (cytosol)
2. Ketol-acid reductoisomerase, (R)-2,3-Dihydroxy-3-methylpentanoate forming
   (R)-3-Hydroxy-3-methyl-2-oxopentanoate + H+ + NADPH => (R)-2,3-Dihydroxy-3-methylpentanoate + NADP+  (cytosol)

Fatty acid elongation
1. B-ketoacyl synthetase (palmitate, n-C16:0), EC 2.3.1.41, 2.3.1.85
   Acetyl-CoA + 20 H+ + 7 Malonyl CoA + 14 NADPH => 7 CO2 + 8 CoA + 6 H2O + Hexadecanoate (n-C16:0) + 14 NADP+  (cytosol)
   Genes: CLLMHNFB_03688

L-alpha-aminoadipic acid (L-AAA) biosynthesis
1. R00457
   2-Oxoglutarate + L-Lysine <=> L 2 Aminoadipate 6 semialdehyde + L-Glutamate  (cytosol)

Inositol phosphate metabolism
1. Myo Inositol 1 phosphate synthase, EC 5.5.1.4
   D-Glucose 6-phosphate => 1D-myo-Inositol 1-phosphate  (cytosol)

Lipid Metabolism
1. NAD diphosphatase, peroxisomal
   H2O + NAD+ <=> AMP + NMN + 2 H+  (cytosol)
   Genes: CLLMHNFB_01972

Channel-type facilitator
1. Nitrite transport, extracellular
   Nitrite [cytosol] <=> Nitrite [extracellular space]
   Genes: CLLMHNFB_02371 or CLLMHNFB_04318

Other
1. Ammomnium proton dissociation
   H+ + Ammonia <=> Ammonium  (cytosol)
   Genes: none (spontaneous)

NO3 transport
1. Nitrate transport, extracellular
   Nitrate [extracellular space] <=> Nitrate [cytosol]
   Genes: CLLMHNFB_02371

Biomass and maintenance functions
1. Nucleoside-triphosphatase (ATP), EC 3.6.1.15, 3.6.1.3, 3.6.1.5, 3.6.1.8, 3.6.3.1, 3.6.3.10, 3.6.3.11, 3.6.3.12, 3.6.3.14, 3.6.3.15, 3.6.3.16, 3.6.3.17, 3.6.3.18, 3.6.3.19, 3.6.3.2, 3.6.3.20, 3.6.3.21, 3.6.3.22, 3.6.3.23, 3.6.3.24, 3.6.3.25, 3.6.3.26, 3.6.3.27, 3.6.3.28, 3.6.3.29, 3.6.3.3, 3.6.3.30, 3.6.3.31, 3.6.3.32, 3.6.3.33, 3.6.3.34, 3.6.3.35, 3.6.3.36, 3.6.3.37, 3.6.3.38, 3.6.3.39, 3.6.3.4, 3.6.3.40, 3.6.3.41, 3.6.3.42, 3.6.3.43, 3.6.3.44, 3.6.3.46, 3.6.3.47, 3.6.3.48, 3.6.3.49, 3.6.3.5, 3.6.3.50, 3.6.3.51, 3.6.3.52, 3.6.3.53, 3.6.3.54, 3.6.3.6, 3.6.3.7, 3.6.3.8, 3.6.3.9, 3.6.4.1, 3.6.4.10, 3.6.4.11, 3.6.4.12, 3.6.4.13, 3.6.4.2, 3.6.4.3, 3.6.4.4, 3.6.4.5, 3.6.4.6, 3.6.4.7, 3.6.4.8, 3.6.4.9
   ATP + H2O => ADP + H+ + Phosphate  (cytosol)
   Genes: CLLMHNFB_01637 or CLLMHNFB_04713
2. ATP maintenance requirement, EC 3.6.1.15, 3.6.1.3, 3.6.1.5
   ATP + H2O => ADP + H+ + Phosphate  (cytosol)

Valine, leucine and isoleucine degradation
1. 2-oxoisovalerate dehydrogenase (acylating; 4-methyl-2-oxopentaoate), EC 1.2.1.25
   4-Methyl-2-oxopentanoate + CoA + NAD+ <=> CO2 + Isovaleryl-CoA + NADH  (cytosol)

TCA cycle
1. Pyruvate dehydrogenase (dihydrolipoamide dehydrogenase) reversible, EC 1.8.1.4
   Dihydrolipoamide + NAD+ => H+ + Lipoamide + NADH  (cytosol)
   Genes: CLLMHNFB_01254

Phenylalanine metabolism
1. Phenethylamine oxidase, EC 1.4.3.21, 1.4.3.22, 1.4.3.4, 1.4.3.6
   H2O + O2 + Phenethylamine => Hydrogen peroxide + Ammonium + Phenylacetaldehyde  (cytosol)

Aromatic Compounds Degradation, Homogentisate pathway
1. L Phenylalanine tetrahydrobiopterinoxygen oxidoreductase  Tetrahydromonapterin
   O2 + L-Phenylalanine + Tetrahydromonapterin => Dihydromonapterin + H2O + L-Tyrosine  (cytosol)

Propanoate metabolism
1. PPNDH2
   FAD + Propanoyl-CoA <=> FADH2 + Propenoyl-CoA  (cytosol)

Purine metabolism (De novo)
1. Phosphoribosylamine---glycine ligase, EC 6.3.4.13
   ATP + Glycine + 5-Phospho-beta-D-ribosylamine <=> ADP + N1-(5-Phospho-D-ribosyl)glycinamide + H+ + Phosphate  (cytosol)

Translation
1. Pseudouridylate synthase
   Alpha-D-Ribose 5-phosphate + Uracil => H2O + Pseudouridine 5 phosphate  (cytosol)
   Genes: CLLMHNFB_04281

Galactose metabolism
1. Raffinose galactohydrolase, EC 3.2.1.22
   H2O + Raffinose => D-Galactose + Sucrose  (cytosol)
   Genes: CLLMHNFB_01755

Raffinose Metabolism
1. Raffinose hydrolyzing enzyme, EC 3.2.1.26
   H2O + Raffinose => D-Fructose + Melibiose  (cytosol)
   Genes: CLLMHNFB_00983 or CLLMHNFB_00985

superoxide radicals degradation
1. Superoxide dismutase, EC 1.15.1.1
   2 H+ + 2 Superoxide anion => Hydrogen peroxide + O2  (periplasm)
   Genes: CLLMHNFB_04588

Thiamine metabolism
1. Thiaminase, EC 3.5.99.2
   H2O + Thiamin => 4-Amino-5-hydroxymethyl-2-methylpyrimidine + 4-Methyl-5-(2-hydroxyethyl)-thiazole + H+  (cytosol)

Tryptophan metabolism
1. Tryptophan transaminase, EC 2.6.1.27
   2-Oxoglutarate + L-Tryptophan <=> L-Glutamate + Indolepyruvate  (cytosol)
   Genes: CLLMHNFB_04423

Aminosugar metabolism
1. UDP-N-acetyl-D-glucosamine 2-epimerase (Hydrolysis), EC 3.2.1.183, 5.1.3.14, 5.1.3.7
   H2O + UDP-N-acetyl-D-glucosamine <=> N-Acetyl-D-mannosamine + H+ + UDP  (cytosol)
   Genes: CLLMHNFB_03579

UREA CYCLE
1. Urease, EC 3.5.1.5
   H2O + 2 H+ + Urea => CO2 + 2 Ammonium  (cytosol)
   Genes: (CLLMHNFB_02981 and CLLMHNFB_02982 and CLLMHNFB_02983) or (CLLMHNFB_02980 and CLLMHNFB_02983 and CLLMHNFB_02985 and CLLMHNFB_02986 and CLLMHNFB_02987)

Nucleotides and nucleic acids
1. Uricase, EC 1.7.3.3
   2 H2O + O2 + Urate => Allantoin + CO2 + Hydrogen peroxide  (cytosol)